AGORA2 Yersinia pseudotuberculosis B 6863: Zeatin biosynthesis
Organism: Yersinia pseudotuberculosis B 6863
3 reactions and 4 genes.

1. 2-Isopentenyl-diphosphate:ATP delta2-isopentenyltransferase
   ATP + Dimethylallyl diphosphate + H+ <-> Isopentenyladenosine-5-triphosphate + Diphosphate  (cytosol)
   Genes: folP or QZ04_RS17330

2. O-Acetyl-L-serine acetate-lyase (adding N6-substituted adenine)
   O-Acetyl-L-serine + trans-Zeatin <-> Acetate + H+ + Lupinate  (cytosol)
   Genes: aroG or EL213_RS08560

3. 2-Isopentenyl-diphosphate:ADP delta2-isopentenyltransferase
   ADP + Dimethylallyl diphosphate + H+ <-> Isopnetenyladenosine-5-diphosphate + Diphosphate  (cytosol)
   Genes: folP or QZ04_RS17330

Genes: folP, QZ04_RS17330, aroG, EL213_RS08560